tarmodcandida (hongzhonglu/AlphaGEM): Glycosylphosphatidylinositol (gpi)-anchor biosynthesis
Organism: Saccharomyces cerevisiae S288C
7 reactions and 8 genes.

1. GPI-anchor assembly, step 2 (r_0518), EC 3.5.1.89
   6-(N-acetyl-alpha-D-glucosaminyl)-1-phosphatidyl-1D-myo-inositol + H2O ⇌ 6-(alpha-D-glucosaminyl)-1-phosphatidyl-1D-myo-inositol + acetate + H+  (er)
   Genes: A0A1D8PEU2
   Evidence: PMID 10085243
   KEGG R05917; MetaNetX MNXR95257
   Note: alternative MetaNetX ID MNXR95258 (PR #220) | KEGG ID curated (PR #220)

2. acylation of GPI inositol at 2 position, GPI-anchor assembly, step 3 (r_0137), EC 2.3.-.-
   6-(alpha-D-glucosaminyl)-1-phosphatidyl-1D-myo-inositol + palmitoyl-CoA ⇌ 6-(alpha-D-glucosaminyl)-O-acyl-1-phosphatidyl-1D-myo-inositol + CoA  (er)
   Genes: Q873N2
   Evidence: PMID 12714589

3. GPI-anchor assembly, step 6 (r_0520), EC 2.-.-.-
   6-O-[alpha-D-mannosyl-(1->4)-alpha-D-glucosaminyl]-O-acyl-1-phosphatidyl-1D-myo-inositol + phosphatidylethanolamine backbone ⇌ 6-O-{2-O-[(2-aminoethyl)phosphoryl]-alpha-D-mannosyl-(1->4)-alpha-D-glucosaminyl}-O-acyl-1-phosphatidyl-1D-myo-inositol  (er)
   Genes: Q5A3M6
   Evidence: PMID 11102867

4. GPI-anchor assembly, step 7 (r_0521), EC 2.4.1.-
   6-O-{2-O-[(2-aminoethyl)phosphoryl]-alpha-D-mannosyl-(1->4)-alpha-D-glucosaminyl}-O-acyl-1-phosphatidyl-1D-myo-inositol + dolichyl D-mannosyl phosphate ⇌ 6-O-{alpha-D-mannosyl-(1->6)-2-O-[(2-aminoethyl)phosphoryl]-alpha-D-mannosyl-(1->4)-alpha-D-glucosaminyl}-O-acyl-1-phosphatidyl-1D-myo-inositol + dolichyl phosphate  (er)
   Genes: Q59VN0
   Evidence: PMID 15623507

5. GPI-anchor assembly, step 8 (r_0522), EC 2.4.1.-
   6-O-{alpha-D-mannosyl-(1->6)-2-O-[(2-aminoethyl)phosphoryl]-alpha-D-mannosyl-(1->4)-alpha-D-glucosaminyl}-O-acyl-1-phosphatidyl-1D-myo-inositol + dolichyl D-mannosyl phosphate ⇌ 6-O-{alpha-D-mannosyl-(1->2)-alpha-D-mannosyl-(1->6)-2-O-[(2-aminoethyl)phosphoryl]-alpha-D-mannosyl-(1->4)-alpha-D-glucosaminyl}-O-acyl-1-phosphatidyl-1D-myo-inositol  (er)
   Genes: Q5AK24
   Evidence: PMID 11102867

6. GPI-anchor assembly, step 9 (r_0523), EC 2.-.-.-
   6-O-{alpha-D-mannosyl-(1->2)-alpha-D-mannosyl-(1->6)-2-O-[(2-aminoethyl)phosphoryl]-alpha-D-mannosyl-(1->4)-alpha-D-glucosaminyl}-O-acyl-1-phosphatidyl-1D-myo-inositol + phosphatidylethanolamine backbone ⇌ 6-[6-(2-aminoethylphosphoryl)-alpha-mannosyl-(1->6)-2-(2-aminoethylphosphoryl)-alpha-mannosyl-(1->6)-alpha-2-(2-aminoethylphosphoryl)mannosyl-(1->4)-alpha-glucosaminyl]-O-acyl-1-phosphatidyl-1D-myo-inositol + diglyceride backbone  (er)
   Genes: Q5AFT2 or A0A1D8PGZ7
   Evidence: PMID 10793139

7. GPI mannosyltransferase 4 (EC 2.4.1.-) (GPI mannosyltransferase IV) (GPI-MT-IV) (r_4322)
   dolichyl D-mannosyl phosphate + G00149 ⇌ dolichyl phosphate + H+ + G00140  (er)
   Genes: Q5A0L9
   KEGG R07129; MetaNetX MNXR110833
   Note: added after new annotation (PR #142)

Genes: Q873N2, A0A1D8PEU2, Q5A3M6, Q59VN0, Q5AK24, Q5AFT2, A0A1D8PGZ7, Q5A0L9